One subsystem of blankName (saracardoso/Metabolic_Models), a genome-scale metabolic model of Homo sapiens: 37 reactions and 46 genes.

1. MAR04239, EC 1.2.4.2
   2-oxoadipate + CoA + NAD+ => CO2 + glutaryl-CoA + NADH  (mitochondria)
   Genes: DLD and OGDH and DLST
   Evidence: PMID 10676873
   Rhea 30796, 30795; KEGG R01933; MetaNetX MNXR94818

2. Acyl Coenzyme A Dehydrogenase for Glutaryl Coenzyme A, Forming Trans-Delta-2-Glutaryl Coenzyme A
   FAD + glutaryl-CoA => FADH2 + Trans-Delta-2-Glutaryl Coenzyme A  (mitochondria)
   Evidence: PMID 16573641, 18348873, 16111821

3. Acyl Coenzyme A Dehydrogenase for Glutaryl Coenzyme A, Forming 3-Hydroxy-Glutaryl Coenzyme A
   H2O + Trans-Delta-2-Glutaryl Coenzyme A => 3-Hydroxy-Glutaryl Coenzyme A  (mitochondria)
   Evidence: PMID 16573641, 18348873, 16111821

4. Formation of 3-Hydroxy-Glutarate
   H2O + 3-Hydroxy-Glutaryl Coenzyme A => CoA + H+ + 3-Hydroxy-Glutarate  (mitochondria)
   Evidence: PMID 16573641, 18348873, 16111821

5. Formation of Glutaconyl Coenzyme A
   FAD + glutaryl-CoA => FADH2 + Glutaconyl Coenzyme A  (mitochondria)
   Evidence: PMID 16573641, 18348873, 16111821, 15922108 Closed in the default model.

6. Formation of Glutaconic Acid
   H2O + Glutaconyl Coenzyme A => CoA + H+ + Glutaconate  (mitochondria)
   Evidence: PMID 16573641, 18348873, 16111821, 15922108 Closed in the default model.

7. MAR04596, EC 2.6.1.39
   2-oxoadipate + glutamate => AKG + L-2-aminoadipate  (cytosol)
   Genes: AADAT
   Evidence: PMID 8087205
   KEGG R01939; MetaNetX MNXR95160 Closed in the default model.

8. MAR06979, EC 1.14.11.8
   AKG + N6,N6,N6-trimethyl-L-lysine + O2 => 3-hydroxy-N6,N6,N6-trimethyl-L-lysine + CO2 + succinate  (cytosol)
   Genes: TMLHE
   KEGG R03451; MetaNetX MNXR108181

9. MAR06980, EC 2.1.2.1
   3-hydroxy-N6,N6,N6-trimethyl-L-lysine + H+ => 4-trimethylammoniobutanal + glycine  (cytosol)
   Genes: SHMT2
   MetaNetX MNXR100143

10. MAR06981, EC 1.2.1.47
   4-trimethylammoniobutanal + H2O + NAD+ => gamma-butyrobetaine + 2 H+ + NADH  (cytosol)
   Genes: ALDH9A1
   KEGG R03283; MetaNetX MNXR108074

11. MAR06982, EC 1.4.11.1
   AKG + gamma-butyrobetaine + O2 => CO2 + L-carnitine + succinate  (cytosol)
   Genes: BBOX1
   KEGG R02397; MetaNetX MNXR96215 Closed in the default model.

12. MAR04599, EC 1.2.4.2
   2-oxoadipate + H+ + lipoamide => CO2 + S-glutaryldihydrolipoamide  (mitochondria)
   Genes: OGDH or DHTKD1 or OGDHL
   Evidence: PMID 10676873
   KEGG R01940; MetaNetX MNXR102246, MNXR107241

13. MAR06415, EC 2.3.1.61
   CoA + S-glutaryldihydrolipoamide => dihydrolipoamide + glutaryl-CoA  (mitochondria)
   Genes: DLST
   Evidence: PMID 9620315
   KEGG R02571; MetaNetX MNXR100213, MNXR107586

14. MAR04740, EC 1.14.17.1
   1-piperideine-6-carboxylate + H+ + H2O => 2-aminoadipate 6-semialdehyde  (cytosol)
   Evidence: PMID 3443096, 3443096, 7759508, 7759508, 9763470, 3443096, 7759508, 3443096, 9763470, 7759508, 3443096, 9763470, 7759508, 9763470, 3443096, 9763470, 7759508, 3443096, 3443096, 9763470, 7759508, 9763470, 7759508, 3443096, 9763470, 7759508, 3443096, 9763470, 7759508, 9763470
   KEGG R02317; MetaNetX MNXR95152 Closed in the default model.

15. MAR04737, EC 1.2.1.31
   2-aminoadipate 6-semialdehyde + H2O + NAD+ => 2 H+ + L-2-aminoadipate + NADH  (cytosol)
   Genes: ALDH7A1
   Evidence: PMID 2160277
   KEGG R03102; MetaNetX MNXR95158

16. MAR08017
   H2O + lysine + O2 => 6-amino-2-oxohexanoate + H+ + H2O2 + NH3  (peroxisome)
   KEGG R00447; MetaNetX MNXR101262

17. MAR08018
   6-amino-2-oxohexanoate => delta1-piperideine-2-carboxylate + H2O  (peroxisome)
   KEGG R04175; MetaNetX MNXR95853

18. MAR08019
   delta1-piperideine-2-carboxylate + H+ + NADH => L-pipecolate + NAD+  (peroxisome)
   KEGG R02201; MetaNetX MNXR94712

19. MAR08021, EC 1.5.3.1, 1.5.3.7
   L-pipecolate + O2 => 1-piperideine-6-carboxylate + H+ + H2O2  (peroxisome)
   Genes: PIPOX
   KEGG R02204; MetaNetX MNXR101132 Closed in the default model.

20. MAR08025, EC 2.1.1.43
   [protein]-L-lysine + SAM => H+ + histone-N6-methyl-L-lysine + SAH  (nucleus)
   Genes: (KMT2C and KMT2B) or (KMT2C and KMT2D) or KMT2E or SETD1A or SUV39H1 or DOT1L or EZH2 or EZH1 or NSD2 or KMT5B or ASH1L or KMT2A or KMT5C or SETDB2 or SETD1B or SETDB1 or SETD7 or NSD3 or SUV39H2 or NSD1 or SETMAR or EHMT1 or SETD2 or KMT5A or EHMT2
   MetaNetX MNXR101259

21. MAR08026, EC 2.1.1.43
   histone-N6-methyl-L-lysine + SAM => [protein]-N6,N6-dimethyl-L-lysine + H+ + SAH  (nucleus)
   Genes: (KMT2C and KMT2B) or (KMT2C and KMT2D) or KMT2E or SETD1A or SUV39H1 or DOT1L or EZH2 or EZH1 or NSD2 or KMT5B or ASH1L or KMT2A or KMT5C or SETDB2 or SETD1B or SETDB1 or SETD7 or NSD3 or SUV39H2 or NSD1 or SETMAR or EHMT1 or SETD2 or KMT5A or EHMT2
   MetaNetX MNXR101260

22. MAR08027, EC 2.1.1.43
   [protein]-N6,N6-dimethyl-L-lysine + SAM => [protein]-N6,N6,N6-trimethyl-L-lysine + H+ + SAH  (nucleus)
   Genes: (KMT2C and KMT2B) or (KMT2C and KMT2D) or KMT2E or SETD1A or SUV39H1 or DOT1L or EZH2 or EZH1 or NSD2 or KMT5B or ASH1L or KMT2A or KMT5C or SETDB2 or SETD1B or SETDB1 or SETD7 or NSD3 or SUV39H2 or NSD1 or SETMAR or EHMT1 or SETD2 or KMT5A or EHMT2
   KEGG R04867; MetaNetX MNXR101261

23. MAR08029, EC 3.4.21.89, 3.4.-.-
   [protein]-N6,N6,N6-trimethyl-L-lysine + H2O => H+ + N6,N6,N6-trimethyl-L-lysine + [protein]  (endoplasmic reticulum)
   Genes: SPCS1 and SPCS2 and SPCS3 and SEC11A and SEC11C
   MetaNetX MNXR103039

24. Hydroxylation of 2-Oxoadipate, EC 1.1.1.172
   2-oxoadipate + H+ + NADH => NAD+ + 2-Hydroxyadipic Acid  (cytosol)
   Evidence: PMID 21962087 Closed in the default model.

25. Hydrolysis of Acetyl-Lysine, EC 3.5.1.17
   H2O + Acetyl-L-Lysine => acetate + lysine  (cytosol)
   Evidence: PMID 21962087 Closed in the default model.

26. MAR06974
   [protein] + lysine => [protein]-L-lysine + H2O  (cytosol) Closed in the default model.

27. MAR06975, EC 2.1.1.43
   [protein]-L-lysine + SAM => [protein]-N6-methyl-L-lysine + H+ + SAH  (cytosol)
   Genes: (KMT2C and KMT2B) or (KMT2C and KMT2D) or KMT2E or SETD1A or SUV39H1 or DOT1L or NSD2 or KMT5B or ASH1L or KMT2A or KMT5C or SETDB2 or SETD1B or SETDB1 or SETD7 or NSD3 or SUV39H2 or NSD1 or SETMAR or EHMT1 or SETD2 or KMT5A or SMYD3 or EHMT2
   KEGG R03875; MetaNetX MNXR108494

28. MAR06976, EC 2.1.1.43
   [protein]-N6-methyl-L-lysine + SAM => [protein]-N6,N6-dimethyl-L-lysine + H+ + SAH  (cytosol)
   Genes: (KMT2C and KMT2B) or (KMT2C and KMT2D) or KMT2E or SETD1A or SUV39H1 or DOT1L or NSD2 or KMT5B or ASH1L or KMT2A or KMT5C or SETDB2 or SETD1B or SETDB1 or SETD7 or NSD3 or SUV39H2 or NSD1 or SETMAR or EHMT1 or SETD2 or KMT5A or SMYD3 or EHMT2
   KEGG R04866; MetaNetX MNXR109175

29. MAR06977, EC 2.1.1.43
   [protein]-N6,N6-dimethyl-L-lysine + SAM => [protein]-N6,N6,N6-trimethyl-L-lysine + H+ + SAH  (cytosol)
   Genes: (KMT2C and KMT2B) or (KMT2C and KMT2D) or KMT2E or SETD1A or SUV39H1 or DOT1L or NSD2 or KMT5B or ASH1L or KMT2A or KMT5C or SETDB2 or SETD1B or SETDB1 or SETD7 or NSD3 or SUV39H2 or NSD1 or SETMAR or EHMT1 or SETD2 or KMT5A or SMYD3 or EHMT2
   KEGG R04867; MetaNetX MNXR109176

30. MAR06978, EC 3.4.21.89, 3.4.-.-
   [protein]-N6,N6,N6-trimethyl-L-lysine + H2O => [protein] + H+ + N6,N6,N6-trimethyl-L-lysine  (cytosol)
   Genes: SPCS1 and SPCS2 and SPCS3 and SEC11A and SEC11C
   KEGG R04313; MetaNetX MNXR108803

31. Formation of Homocitrulline, EC 2.1.3.8
   carbamoyl-phosphate + lysine <=> H+ + Pi + Homocitrulline  (cytosol)
   Evidence: PMID 21962087

32. Acetylation of Lysine
   acetyl-CoA + lysine => CoA + H+ + Acetyl-L-Lysine  (mitochondria)
   Evidence: PMID 21962087 Closed in the default model.

33. MAR04288, EC 1.5.1.8
   AKG + H+ + lysine + NADPH => H2O + NADP+ + saccharopine  (mitochondria)
   Genes: AASS
   KEGG R00716; MetaNetX MNXR104238

34. MAR04667, EC 1.5.1.9
   H2O + NAD+ + saccharopine => 2-aminoadipate 6-semialdehyde + glutamate + H+ + NADH  (mitochondria)
   Genes: AASS or SCCPDH
   Evidence: PMID 235294, 4774398
   KEGG R02313; MetaNetX MNXR105347

35. MAR04739, EC 1.2.1.31
   2-aminoadipate 6-semialdehyde + H2O + NAD+ => 2 H+ + L-2-aminoadipate + NADH  (mitochondria)
   Genes: ALDH7A1
   KEGG R03102; MetaNetX MNXR95158

36. MAR04597, EC 2.6.1.39
   2-oxoadipate + glutamate <=> AKG + L-2-aminoadipate  (mitochondria)
   Genes: AADAT
   Evidence: PMID 8087205
   KEGG R01939; MetaNetX MNXR95160

37. MAR04668, EC 1.5.1.10
   H2O + NADP+ + saccharopine => 2-aminoadipate 6-semialdehyde + glutamate + H+ + NADPH  (mitochondria)
   Genes: AASS
   Evidence: PMID 2117549
   KEGG R02315; MetaNetX MNXR104236

Genes: DLD, OGDH, DLST, AASS, AADAT, DHTKD1, OGDHL, SCCPDH, ALDH7A1, KMT2C, KMT2B, KMT2D, KMT2E, SETD1A, SUV39H1, DOT1L, NSD2, KMT5B, ASH1L, KMT2A, KMT5C, SETDB2, SETD1B, SETDB1, SETD7, NSD3, SUV39H2, NSD1, SETMAR, EHMT1, SETD2, KMT5A, SMYD3, EHMT2, SPCS1, SPCS2, SPCS3, SEC11A, SEC11C, TMLHE, SHMT2, ALDH9A1, BBOX1, PIPOX, EZH2, EZH1

Subsystem: Lysine metabolism